Pathway: Biosynthesis of secondary metabolites - Ligilactobacillus faecis
KEGG pathway lfd01110
Organism: Ligilactobacillus faecis (Prokaryotes > Bacteria > Bacilli > Ligilactobacillus)
Derived from the reference map by orthology, which does not show that the pathway is active here.
Class: Pathway map

[Threonine biosynthesis, aspartate => homoserine => threonine (module M00018, complete in this genome)]
1. L-Aspartate <=> 4-Phospho-L-aspartate. ATP + L-Aspartate <=> ADP + 4-Phospho-L-aspartate (R00480, EC 2.7.2.4). Catalysed by aspartate kinase: QFX10_03590.
2. 4-Phospho-L-aspartate <=> L-Aspartate 4-semialdehyde. L-Aspartate 4-semialdehyde + Orthophosphate + NADP+ <=> 4-Phospho-L-aspartate + NADPH + H+ (R02291, EC 1.2.1.11). Catalysed by aspartate-semialdehyde dehydrogenase: QFX10_08550.
3. L-Aspartate 4-semialdehyde <=> L-Homoserine. L-Homoserine + NAD+ <=> L-Aspartate 4-semialdehyde + NADH + H+ (R01773, EC 1.1.1.3). Catalysed by homoserine dehydrogenase: QFX10_03580. Alternatively: L-Homoserine + NADP+ <=> L-Aspartate 4-semialdehyde + NADPH + H+ (R01775, EC 1.1.1.3). Catalysed by homoserine dehydrogenase: QFX10_03580.
4. L-Homoserine <=> O-Phospho-L-homoserine. ATP + L-Homoserine <=> ADP + O-Phospho-L-homoserine (R01771, EC 2.7.1.39). Catalysed by homoserine kinase: thrB (QFX10_03575).
5. O-Phospho-L-homoserine <=> L-Threonine. O-Phospho-L-homoserine + H2O <=> L-Threonine + Orthophosphate (R01466, EC 4.2.3.1). Catalysed by threonine synthase: thrC (QFX10_03585).

[C10-C20 isoprenoid biosynthesis, bacteria (module M00364, complete in this genome)]
1. Dimethylallyl diphosphate + Isopentenyl diphosphate <=> Geranyl diphosphate. Dimethylallyl diphosphate + Isopentenyl diphosphate <=> Diphosphate + Geranyl diphosphate (R01658, EC 2.5.1.1). Catalysed by geranylgeranyl diphosphate synthase, type II: QFX10_08395.
2. Geranyl diphosphate + Isopentenyl diphosphate <=> trans,trans-Farnesyl diphosphate. Geranyl diphosphate + Isopentenyl diphosphate <=> Diphosphate + trans,trans-Farnesyl diphosphate (R02003, EC 2.5.1.10). Catalysed by geranylgeranyl diphosphate synthase, type II: QFX10_08395.
3. trans,trans-Farnesyl diphosphate + Isopentenyl diphosphate <=> Geranylgeranyl diphosphate. trans,trans-Farnesyl diphosphate + Isopentenyl diphosphate <=> Diphosphate + Geranylgeranyl diphosphate (R02061, EC 2.5.1.29). Catalysed by geranylgeranyl diphosphate synthase, type II: QFX10_08395.

[Cysteine biosynthesis, serine => cysteine (module M00021, complete in this genome)]
1. L-Serine <=> O-Acetyl-L-serine. L-Serine + Acetyl-CoA <=> O-Acetyl-L-serine + CoA (R00586, EC 2.3.1.30). Catalysed by serine O-acetyltransferase: QFX10_03490.
2. O-Acetyl-L-serine + Hydrogen sulfide <=> L-Cysteine. O-Acetyl-L-serine + Hydrogen sulfide <=> L-Cysteine + Acetate (R00897, EC 2.5.1.47). Catalysed by cysteine synthase: QFX10_06155.

[Lysine biosynthesis, DAP aminotransferase pathway, aspartate => lysine (module M00527, partly present)]
1. L-Aspartate <=> 4-Phospho-L-aspartate. Reaction R00480 (QFX10_03590), as in step 1 of module M00018.
2. 4-Phospho-L-aspartate <=> L-Aspartate 4-semialdehyde. Reaction R02291 (QFX10_08550), as in step 2 of module M00018.
3. L-Aspartate 4-semialdehyde <=> (2S,4S)-4-Hydroxy-2,3,4,5-tetrahydrodipicolinate. L-Aspartate 4-semialdehyde + Pyruvate <=> (2S,4S)-4-Hydroxy-2,3,4,5-tetrahydrodipicolinate + H2O (R10147, EC 4.3.3.7). Catalysed by 4-hydroxy-tetrahydrodipicolinate synthase: dapA (QFX10_08540).
4. (2S,4S)-4-Hydroxy-2,3,4,5-tetrahydrodipicolinate <=> 2,3,4,5-Tetrahydrodipicolinate. 2,3,4,5-Tetrahydrodipicolinate + NAD+ + H2O <=> (2S,4S)-4-Hydroxy-2,3,4,5-tetrahydrodipicolinate + NADH + H+ (R04198, EC 1.17.1.8). Catalysed by 4-hydroxy-tetrahydrodipicolinate reductase: dapB (QFX10_08545). Alternatively: 2,3,4,5-Tetrahydrodipicolinate + NADP+ + H2O <=> (2S,4S)-4-Hydroxy-2,3,4,5-tetrahydrodipicolinate + NADPH + H+ (R04199, EC 1.17.1.8). Catalysed by 4-hydroxy-tetrahydrodipicolinate reductase: dapB.
5. 2,3,4,5-Tetrahydrodipicolinate <=> LL-2,6-Diaminoheptanedioate. Reaction R07613. No gene is listed for this step.
6. LL-2,6-Diaminoheptanedioate <=> meso-2,6-Diaminoheptanedioate (R02735, EC 5.1.1.7). Catalysed by diaminopimelate epimerase: dapF (QFX10_08520).
7. meso-2,6-Diaminoheptanedioate <=> L-Lysine. meso-2,6-Diaminoheptanedioate <=> L-Lysine + CO2 (R00451, EC 4.1.1.20). Catalysed by diaminopimelate decarboxylase: lysA (QFX10_08525).

[C5 isoprenoid biosynthesis, mevalonate pathway (module M00095, partly present)]
1. Acetyl-CoA <=> Acetoacetyl-CoA. Reaction R00238. No gene is listed for this step.
2. Acetoacetyl-CoA + Acetyl-CoA <=> (S)-3-Hydroxy-3-methylglutaryl-CoA. (S)-3-Hydroxy-3-methylglutaryl-CoA + CoA <=> Acetyl-CoA + H2O + Acetoacetyl-CoA (R01978, EC 2.3.3.10). Catalysed by hydroxymethylglutaryl-CoA synthase: QFX10_10185.
3. (S)-3-Hydroxy-3-methylglutaryl-CoA <=> (R)-Mevalonate. Reaction R02082. No gene is listed for this step.
4. (R)-Mevalonate <=> (R)-5-Phosphomevalonate. ATP + (R)-Mevalonate <=> ADP + (R)-5-Phosphomevalonate (R02245, EC 2.7.1.36). Catalysed by mevalonate kinase: mvk (QFX10_07960).
5. (R)-5-Phosphomevalonate <=> (R)-5-Diphosphomevalonate. ATP + (R)-5-Phosphomevalonate <=> ADP + (R)-5-Diphosphomevalonate (R03245, EC 2.7.4.2). Catalysed by phosphomevalonate kinase: QFX10_07950.
6. (R)-5-Diphosphomevalonate <=> Isopentenyl diphosphate. ATP + (R)-5-Diphosphomevalonate <=> ADP + Orthophosphate + Isopentenyl diphosphate + CO2 (R01121, EC 4.1.1.33). Catalysed by diphosphomevalonate decarboxylase: mvaD (QFX10_07955).
7. Isopentenyl diphosphate <=> Dimethylallyl diphosphate (R01123, EC 5.3.3.2). Catalysed by isopentenyl-diphosphate Delta-isomerase: fni (QFX10_07945).

[Trehalose biosynthesis, D-glucose-1P => trehalose (module M00565, partly present)]
1. D-Glucose 1-phosphate <=> ADP-glucose. ATP + D-Glucose 1-phosphate <=> Diphosphate + ADP-glucose (R00948, EC 2.7.7.27). Catalysed by glucose-1-phosphate adenylyltransferase: glgD (QFX10_00935), QFX10_00940.
2. ADP-glucose <=> Amylose. ADP-glucose + Amylose <=> ADP + Amylose (R02421, EC 2.4.1.21). Catalysed by starch synthase: glgA (QFX10_00930).
3. Amylose <=> Starch (R02110, EC 2.4.1.18). Catalysed by 1,4-alpha-glucan branching enzyme: glgB (QFX10_00945).
4. Starch <=> Maltodextrin. Reaction R11261. No gene is listed for this step.
5. Maltodextrin <=> 1-alpha-D-[(1->4)-alpha-D-Glucosyl](n-1)-alpha-D-glucopyranoside. Reaction R01824. No gene is listed for this step.
6. 1-alpha-D-[(1->4)-alpha-D-Glucosyl](n-1)-alpha-D-glucopyranoside <=> alpha,alpha-Trehalose. Reaction R11256. No gene is listed for this step.

[Further reactions]
(S)-3-Hydroxy-3-methylglutaryl-CoA <=> (R)-Mevalonate. (R)-Mevalonate + CoA + 2 NAD+ <=> (S)-3-Hydroxy-3-methylglutaryl-CoA + 2 NADH + 2 H+ (R02081, EC 1.1.1.88). Catalysed by hydroxymethylglutaryl-CoA reductase: QFX10_06545.
Pyruvate <=> (S)-2-Acetolactate. (S)-2-Acetolactate + CO2 <=> 2 Pyruvate (R00226, EC 2.2.1.6). Catalysed by acetolactate synthase I/II/III large subunit: alsS (QFX10_02590).
3-Methyl-2-oxobutanoic acid <=> L-Valine. L-Valine + 2-Oxoglutarate <=> 3-Methyl-2-oxobutanoic acid + L-Glutamate (R01214, EC 2.6.1.42). Catalysed by branched-chain amino acid aminotransferase: QFX10_03255.
2-Oxobutanoate <=> (S)-2-Aceto-2-hydroxybutanoate. Pyruvate + 2-Oxobutanoate <=> (S)-2-Aceto-2-hydroxybutanoate + CO2 (R08648, EC 2.2.1.6). Catalysed by acetolactate synthase I/II/III large subunit: alsS.
(S)-3-Methyl-2-oxopentanoic acid <=> L-Isoleucine. L-Isoleucine + 2-Oxoglutarate <=> (S)-3-Methyl-2-oxopentanoic acid + L-Glutamate (R02199, EC 2.6.1.42). Catalysed by branched-chain amino acid aminotransferase: QFX10_03255.
Protoporphyrin <=> Heme. Protoporphyrin + Fe2+ <=> Heme + 2 H+ (R00310, EC 4.98.1.1). Catalysed by protoporphyrin/coproporphyrin ferrochelatase: hemH (QFX10_03505).
Glycine <=> L-Serine. 5,10-Methylenetetrahydrofolate + Glycine + H2O <=> Tetrahydrofolate + L-Serine (R00945, EC 2.1.2.1). Catalysed by glycine hydroxymethyltransferase: glyA (QFX10_00415).
Glycine <=> Ammonia. Glycine + Tetrahydrofolate + NAD+ <=> 5,10-Methylenetetrahydrofolate + Ammonia + CO2 + NADH + H+ (R01221, EC 1.4.1.27). Catalysed by dihydrolipoyl dehydrogenase: lpdA (QFX10_06615).
5-Amino-6-(5'-phospho-D-ribitylamino)uracil <=> 5-Amino-6-(1-D-ribitylamino)uracil. 5-Amino-6-(5'-phospho-D-ribitylamino)uracil + H2O <=> 5-Amino-6-(1-D-ribitylamino)uracil + Orthophosphate (R07280, EC 3.1.3.104). Catalysed by 5-amino-6-(5-phospho-D-ribitylamino)uracil phosphatase: QFX10_09690.
Riboflavin <=> FMN. ATP + Riboflavin <=> ADP + FMN (R00549, EC 2.7.1.26). Catalysed by riboflavin kinase / FMN adenylyltransferase: ribF (QFX10_10125).
FMN <=> FAD. ATP + FMN <=> Diphosphate + FAD (R00161, EC 2.7.7.2). Catalysed by riboflavin kinase / FMN adenylyltransferase: ribF.
1,4-Dihydroxy-2-naphthoate + all-trans-Polyprenyl diphosphate <=> Demethylmenaquinol. all-trans-Polyprenyl diphosphate + 1,4-Dihydroxy-2-naphthoate <=> Demethylmenaquinol + Diphosphate + CO2 (R10757, EC 2.5.1.74). Catalysed by 1,4-dihydroxy-2-naphthoate polyprenyltransferase: QFX10_06355.
D-Fructose 6-phosphate <=> D-Mannose 6-phosphate. D-Mannose 6-phosphate <=> D-Fructose 6-phosphate (R00772, EC 5.3.1.8). Catalysed by mannose-6-phosphate isomerase: manA (QFX10_10835).
4-(Cytidine 5'-diphospho)-2-C-methyl-D-erythritol <=> 2-Phospho-4-(cytidine 5'-diphospho)-2-C-methyl-D-erythritol. 4-(Cytidine 5'-diphospho)-2-C-methyl-D-erythritol + ATP <=> 2-Phospho-4-(cytidine 5'-diphospho)-2-C-methyl-D-erythritol + ADP (R05634, EC 2.7.1.148). Catalysed by 4-diphosphocytidyl-2-C-methyl-D-erythritol kinase: ispE (QFX10_06640).
Anthraniloyl-CoA <=> 2-Methylquinolin-4-ol. Anthraniloyl-CoA + 2 Malonyl-CoA <=> 2-Methylquinolin-4-ol + 3 CO2 + 3 CoA (R12049, EC 2.3.1.-). Catalysed by acyl carrier protein: QFX10_08615, acpP (QFX10_09285).
L-Methionine <=> S-Adenosyl-L-methionine. Orthophosphate + Diphosphate + S-Adenosyl-L-methionine <=> ATP + L-Methionine + H2O (R00177, EC 2.5.1.6). Catalysed by S-adenosylmethionine synthetase: metK (QFX10_00560).
Ammonia <=> L-Glutamine. ATP + L-Glutamate + Ammonia <=> ADP + Orthophosphate + L-Glutamine (R00253, EC 6.3.1.2). Catalysed by glutamine synthetase: glnA (QFX10_09380).
L-Glutamine <=> Carbamoyl phosphate. 2 ATP + L-Glutamine + HCO3- + H2O <=> 2 ADP + Orthophosphate + L-Glutamate + Carbamoyl phosphate (R00575, EC 6.3.5.5). Catalysed by carbamoyl-phosphate synthase large subunit: carB (QFX10_08750); carbamoyl-phosphate synthase small subunit: QFX10_08745.
dTDP-glucose <=> dTDP-4-oxo-6-deoxy-D-glucose. dTDP-glucose <=> dTDP-4-oxo-6-deoxy-D-glucose + H2O (R06513, EC 4.2.1.46). Catalysed by dTDP-glucose 4,6-dehydratase: rfbB (QFX10_03075).
L-Glutamate + L-Cysteine => gamma-L-Glutamyl-L-cysteine. ATP + L-Glutamate + L-Cysteine <=> ADP + Orthophosphate + gamma-L-Glutamyl-L-cysteine (R00894, EC 6.3.2.2). Catalysed by glutamate---cysteine ligase: QFX10_02500, QFX10_06065.
trans,trans-Farnesyl diphosphate <=> di-trans,poly-cis-Undecaprenyl diphosphate. trans,trans-Farnesyl diphosphate + 8 Isopentenyl diphosphate <=> di-trans,poly-cis-Undecaprenyl diphosphate + 8 Diphosphate (R06447, EC 2.5.1.31). Catalysed by undecaprenyl diphosphate synthase: QFX10_08680.
Acyl-carrier protein + Malonyl-CoA <=> Malonyl-[acyl-carrier protein]. Malonyl-CoA + Acyl-carrier protein <=> CoA + Malonyl-[acyl-carrier protein] (R01626, EC 2.3.1.39). Catalysed by [acyl-carrier-protein] S-malonyltransferase: QFX10_08620.
Acetyl-CoA <=> Malonyl-CoA. ATP + Acetyl-CoA + HCO3- <=> ADP + Orthophosphate + Malonyl-CoA (R00742, EC 6.4.1.2). Catalysed by acetyl-CoA carboxylase, biotin carboxylase subunit: accC (QFX10_00365), accC (QFX10_08645); acetyl-CoA carboxylase carboxyl transferase subunit alpha: accA (QFX10_00355), QFX10_08655; acetyl-CoA carboxylase carboxyl transferase subunit beta: accD (QFX10_00360), QFX10_08650; acetyl-CoA carboxylase biotin carboxyl carrier protein: QFX10_00370, QFX10_08635.
Malonyl-CoA <=> Dodecanoyl-[acyl-carrier protein]. Malonyl-CoA + Acetyl-CoA <=> Dodecanoyl-[acyl-carrier protein] (R11671). Catalysed by 3-oxoacyl-[acyl-carrier protein] reductase: QFX10_02970, QFX10_07600, fabG (QFX10_08625); enoyl-[acyl-carrier protein] reductase I: fabI (QFX10_08660); [acyl-carrier-protein] S-malonyltransferase: QFX10_08620.
Oxaloacetate <=> Phosphoenolpyruvate. ATP + Oxaloacetate <=> ADP + Phosphoenolpyruvate + CO2 (R00341, EC 4.1.1.49). Catalysed by phosphoenolpyruvate carboxykinase (ATP): QFX10_01025.
Phosphoenolpyruvate + Glycerone <=> Pyruvate + Glycerone phosphate (R01012, EC 2.7.1.121). Catalysed by phosphoenolpyruvate---glycerone phosphotransferase subunit DhaK: dhaK (QFX10_06055).
Pyruvate <=> Phosphoenolpyruvate. ATP + Pyruvate <=> ADP + Phosphoenolpyruvate (R00200, EC 2.7.1.40). Catalysed by pyruvate kinase: pyk (QFX10_09935).
Pyruvate <=> Acetyl-CoA. Pyruvate + CoA + NAD+ <=> Acetyl-CoA + CO2 + NADH + H+ (R00209, EC 1.2.1.104). Catalysed by pyruvate dehydrogenase E1 component subunit alpha: pdhA (QFX10_06600); pyruvate dehydrogenase E1 component subunit beta: QFX10_06605; dihydrolipoyl dehydrogenase: lpdA; pyruvate dehydrogenase E2 component (dihydrolipoyllysine-residue acetyltransferase): QFX10_06610.
Dimethylallyl diphosphate <=> tRNA containing 6-isopentenyladenosine. Dimethylallyl diphosphate + tRNA adenine <=> Diphosphate + tRNA containing 6-isopentenyladenosine (R01122, EC 2.5.1.75). Catalysed by tRNA dimethylallyltransferase: miaA (QFX10_09395).
Menaquinone <=> Menaquinol. Menaquinone + H+ + NADH <=> Menaquinol + NAD+ (R02964, EC 1.6.5.2). Catalysed by NAD(P)H dehydrogenase (quinone): QFX10_04900.
Phylloquinol <=> Phylloquinone. Phylloquinone + NADH + H+ <=> Phylloquinol + NAD+ (R03816, EC 1.6.5.2). Catalysed by NAD(P)H dehydrogenase (quinone): QFX10_04900.
(S)-2-Acetolactate <=> (R)-Acetoin. (S)-2-Acetolactate <=> (R)-Acetoin + CO2 (R02948, EC 4.1.1.5). Catalysed by acetolactate decarboxylase: budA (QFX10_02585).
Diacetyl <=> (S)-Acetoin. Diacetyl + NADH + H+ <=> (S)-Acetoin + NAD+ (R09078, EC 1.1.1.304). Catalysed by meso-butanediol dehydrogenase / (S,S)-butanediol dehydrogenase / diacetyl reductase: QFX10_03880.
2-Oxoglutarate <=> Succinyl-CoA. 2-Oxoglutarate + CoA + NAD+ <=> Succinyl-CoA + CO2 + NADH + H+ (R08549, EC 1.2.1.105). Catalysed by dihydrolipoyl dehydrogenase: lpdA.
L-Glutamate <=> L-Glutamyl 5-phosphate. ATP + L-Glutamate <=> ADP + L-Glutamyl 5-phosphate (R00239, EC 2.7.2.11). Catalysed by glutamate 5-kinase: proB (QFX10_02715).
3-Phospho-D-glycerate <=> 3-Phospho-D-glyceroyl phosphate. ATP + 3-Phospho-D-glycerate <=> ADP + 3-Phospho-D-glyceroyl phosphate (R01512, EC 2.7.2.3). Catalysed by phosphoglycerate kinase: QFX10_07430.
L-Serine <=> Pyruvate. L-Serine <=> Pyruvate + Ammonia (R00220, EC 4.3.1.17). Catalysed by L-serine dehydratase: QFX10_07370, sdaAA (QFX10_07375).
O-Phospho-L-serine <=> 3-Phosphonooxypyruvate. O-Phospho-L-serine + 2-Oxoglutarate <=> 3-Phosphonooxypyruvate + L-Glutamate (R04173, EC 2.6.1.52). Catalysed by phosphoserine aminotransferase: serC (QFX10_04475).
L-Cystathionine <=> L-Homocysteine. L-Cystathionine + H2O <=> L-Homocysteine + Ammonia + Pyruvate (R01286, EC 4.4.1.13). Catalysed by cysteine-S-conjugate beta-lyase: QFX10_06160; cysteine-S-conjugate beta-lyase: QFX10_05205.
2-Oxo-5-methylthiopentanoic acid <=> Homomethionine. 2-Oxo-5-methylthiopentanoic acid + L-Amino acid <=> Homomethionine + 2-Oxo acid (R08622, EC 2.6.1.-). Catalysed by branched-chain amino acid aminotransferase: QFX10_03255.
L-Homocysteine <=> L-Methionine. S-Methyl-L-methionine + L-Homocysteine <=> 2 L-Methionine (R11063, EC 2.1.1.10). Catalysed by homocysteine S-methyltransferase: mmuM (QFX10_04630), QFX10_06075.
2-Phospho-D-glycerate <=> Phosphoenolpyruvate. 2-Phospho-D-glycerate <=> Phosphoenolpyruvate + H2O (R00658, EC 4.2.1.11). Catalysed by enolase 1/2/3: eno (QFX10_07440).
2-Phospho-D-glycerate <=> 3-Phospho-D-glycerate (R01518, EC 5.4.2.11). Catalysed by 2,3-bisphosphoglycerate-dependent phosphoglycerate mutase: QFX10_05210, QFX10_05570.
Ammonia <=> L-Glutamine. L-Glutamine + H2O <=> L-Glutamate + Ammonia (R00256, EC 3.5.1.2, 6.3.5.5). Catalysed by carbamoyl-phosphate synthase large subunit: carB; carbamoyl-phosphate synthase small subunit: QFX10_08745; phosphoribosylformylglycinamidine synthase subunit PurQ / glutaminase: purQ (QFX10_07685).
L-Proline <=> (S)-1-Pyrroline-5-carboxylate. L-Proline + NAD+ <=> (S)-1-Pyrroline-5-carboxylate + NADH + H+ (R01248, EC 1.5.1.2). Catalysed by pyrroline-5-carboxylate reductase: proC (QFX10_05495).
L-Proline <=> (S)-1-Pyrroline-5-carboxylate. L-Proline + NADP+ <=> (S)-1-Pyrroline-5-carboxylate + NADPH + H+ (R01251, EC 1.5.1.2). Catalysed by pyrroline-5-carboxylate reductase: proC.
ATP + Glycerol <=> ADP + sn-Glycerol 3-phosphate (R00847, EC 2.7.1.30). Catalysed by glycerol kinase: glpK (QFX10_06030).
Phosphatidate <=> CDP-diacylglycerol. CTP + Phosphatidate <=> Diphosphate + CDP-diacylglycerol (R01799, EC 2.7.7.41). Catalysed by phosphatidate cytidylyltransferase: QFX10_08685.
Phosphatidate <=> 1-Acyl-sn-glycerol 3-phosphate. Phosphatidate + CoA <=> 1-Acyl-sn-glycerol 3-phosphate + Acyl-CoA (R02241, EC 2.3.1.51). Catalysed by 1-acyl-sn-glycerol-3-phosphate acyltransferase: QFX10_08445.
1,2-Diacyl-sn-glycerol <=> Phosphatidate. ATP + 1,2-Diacyl-sn-glycerol <=> ADP + Phosphatidate (R02240, EC 2.7.1.107). Catalysed by diacylglycerol kinase (ATP): QFX10_06920.
ADP <=> ATP. ATP + NDP <=> ADP + Nucleoside triphosphate (R00331, EC 2.7.4.6). Catalysed by nucleoside-diphosphate kinase: QFX10_05305.
L-Glutamate 5-semialdehyde <=> L-Glutamyl 5-phosphate. L-Glutamate 5-semialdehyde + Orthophosphate + NADP+ <=> L-Glutamyl 5-phosphate + NADPH + H+ (R03313, EC 1.2.1.41). Catalysed by glutamate-5-semialdehyde dehydrogenase: QFX10_02710.
L-Ornithine <=> Putrescine. L-Ornithine <=> Putrescine + CO2 (R00670, EC 4.1.1.17). Catalysed by ornithine decarboxylase: QFX10_06140.
sn-Glycerol 3-phosphate <=> Glycerone phosphate. sn-Glycerol 3-phosphate + NAD+ <=> Glycerone phosphate + NADH + H+ (R00842, EC 1.1.1.94). Catalysed by glycerol-3-phosphate dehydrogenase (NAD(P)+): QFX10_01215.
sn-Glycerol 3-phosphate <=> Glycerone phosphate. sn-Glycerol 3-phosphate + NADP+ <=> Glycerone phosphate + NADPH + H+ (R00844, EC 1.1.1.94). Catalysed by glycerol-3-phosphate dehydrogenase (NAD(P)+): QFX10_01215.
sn-Glycerol 3-phosphate <=> Glycerone phosphate. sn-Glycerol 3-phosphate + FAD <=> Glycerone phosphate + FADH2 (R00848, EC 1.1.5.3). Catalysed by glycerol-3-phosphate dehydrogenase: QFX10_06025.
sn-Glycerol 3-phosphate <=> 1-Acyl-sn-glycerol 3-phosphate. Acyl phosphate + sn-Glycerol 3-phosphate <=> 1-Acyl-sn-glycerol 3-phosphate + Orthophosphate (R12241, EC 2.3.1.275). Catalysed by acyl phosphate:glycerol-3-phosphate acyltransferase: plsY (QFX10_08980).
D-Ribulose 5-phosphate <=> D-Xylulose 5-phosphate (R01529, EC 5.1.3.1). Catalysed by ribulose-phosphate 3-epimerase: rpe (QFX10_09325).
D-Fructose 6-phosphate <=> D-Fructose 1,6-bisphosphate. ATP + D-Fructose 6-phosphate <=> ADP + D-Fructose 1,6-bisphosphate (R00756, EC 2.7.1.11). Catalysed by 6-phosphofructokinase 1: pfkA (QFX10_09940).
D-Fructose 1,6-bisphosphate <=> Glycerone phosphate + D-Glyceraldehyde 3-phosphate (R01068, EC 4.1.2.13). Catalysed by fructose-bisphosphate aldolase, class II: QFX10_00875.
D-Glyceraldehyde 3-phosphate <=> Glycerone phosphate (R01015, EC 5.3.1.1). Catalysed by triosephosphate isomerase (TIM): tpiA (QFX10_07435).
D-Glyceraldehyde 3-phosphate <=> 3-Phospho-D-glyceroyl phosphate. D-Glyceraldehyde 3-phosphate + Orthophosphate + NAD+ <=> 3-Phospho-D-glyceroyl phosphate + NADH + H+ (R01061, EC 1.2.1.12). Catalysed by glyceraldehyde 3-phosphate dehydrogenase (phosphorylating): gap (QFX10_07425).
D-Ribose 5-phosphate <=> 5-Phospho-alpha-D-ribose 1-diphosphate. ATP + D-Ribose 5-phosphate <=> AMP + 5-Phospho-alpha-D-ribose 1-diphosphate (R01049, EC 2.7.6.1). Catalysed by ribose-phosphate pyrophosphokinase: QFX10_05780, QFX10_06655.
D-Ribose 5-phosphate <=> D-Ribulose 5-phosphate (R01056, EC 5.3.1.6). Catalysed by ribose 5-phosphate isomerase A: rpiA (QFX10_05585).
2-Oxoadipate <=> Glutaryl-CoA. 2-Oxoadipate + CoA + NAD+ <=> Glutaryl-CoA + CO2 + NADH + H+ (R01933, EC 1.2.1.-). Catalysed by dihydrolipoyl dehydrogenase: lpdA.
2,3,4,5-Tetrahydrodipicolinate <=> N-Acetyl-L-2-amino-6-oxopimelate. 2,3,4,5-Tetrahydrodipicolinate + Acetyl-CoA + H2O <=> N-Acetyl-L-2-amino-6-oxopimelate + CoA (R04364, EC 2.3.1.89). Catalysed by tetrahydrodipicolinate N-acetyltransferase: dapD (QFX10_08530).
L-Arginine <=> Urea + L-Ornithine. L-Arginine + H2O <=> L-Ornithine + Urea (R00551, EC 3.5.3.1). Catalysed by arginase: QFX10_05270.
D-Glucose 1-phosphate <=> alpha-D-Glucose 6-phosphate (R00959, EC 5.4.2.2). Catalysed by phosphoglucomutase: QFX10_07330.
alpha-D-Glucose 6-phosphate <=> beta-D-Glucose 6-phosphate (R02739, EC 5.3.1.9). Catalysed by glucose-6-phosphate isomerase: QFX10_00820.
beta-D-Glucose 6-phosphate <=> D-Glucono-1,5-lactone 6-phosphate. beta-D-Glucose 6-phosphate + NADP+ <=> D-Glucono-1,5-lactone 6-phosphate + NADPH + H+ (R02736, EC 1.1.1.363, 1.1.1.49). Catalysed by glucose-6-phosphate 1-dehydrogenase: zwf (QFX10_00350).
D-Glucono-1,5-lactone 6-phosphate <=> 6-Phospho-D-gluconate. D-Glucono-1,5-lactone 6-phosphate + H2O <=> 6-Phospho-D-gluconate (R02035, EC 3.1.1.31). Catalysed by 6-phosphogluconolactonase: QFX10_07545.
6-Phospho-D-gluconate <=> D-Ribulose 5-phosphate. 6-Phospho-D-gluconate + NADP+ <=> D-Ribulose 5-phosphate + CO2 + NADPH + H+ (R01528, EC 1.1.1.44). Catalysed by 6-phosphogluconate dehydrogenase: gndA (QFX10_10220).
6-Phospho-D-gluconate <=> D-Ribulose 5-phosphate. 6-Phospho-D-gluconate + NAD+ <=> D-Ribulose 5-phosphate + CO2 + NADH + H+ (R10221, EC 1.1.1.343). Catalysed by 6-phosphogluconate dehydrogenase: gndA.
beta-D-Glucose 6-phosphate <=> D-Glucono-1,5-lactone 6-phosphate. beta-D-Glucose 6-phosphate + NAD+ <=> D-Glucono-1,5-lactone 6-phosphate + NADH + H+ (R10907, EC 1.1.1.363). Catalysed by glucose-6-phosphate 1-dehydrogenase: zwf.
alpha-D-Glucose 6-phosphate <=> beta-D-Fructose 6-phosphate (R02740, EC 5.3.1.9). Catalysed by glucose-6-phosphate isomerase: QFX10_00820.
alpha-D-Glucose 6-phosphate <=> D-Fructose 6-phosphate (R13199, EC 5.3.1.9). Catalysed by glucose-6-phosphate isomerase: QFX10_00820.
D-Glucose 1-phosphate <=> D-Glucose 6-phosphate (R08639, EC 5.4.2.2). Catalysed by phosphoglucomutase: QFX10_07330.
D-Glucose 6-phosphate <=> D-Glucose. ATP + D-Glucose <=> ADP + D-Glucose 6-phosphate (R00299, EC 2.7.1.2). Catalysed by glucokinase: QFX10_09455.
D-Glucose 6-phosphate <=> D-Fructose 6-phosphate (R00771, EC 5.3.1.9). Catalysed by glucose-6-phosphate isomerase: QFX10_00820.
1D-myo-Inositol 3-phosphate <=> myo-Inositol. 1D-myo-Inositol 3-phosphate + H2O <=> myo-Inositol + Orthophosphate (R01187, EC 3.1.3.25). Catalysed by myo-inositol-1(or 4)-monophosphatase: QFX10_10325.
Starch <=> D-Glucose 1-phosphate. Starch + Orthophosphate <=> Amylose + D-Glucose 1-phosphate (R02111, EC 2.4.1.1). Catalysed by glycogen phosphorylase: QFX10_00925; pullulanase: QFX10_00920.
Starch <=> Maltose + Dextrin. Starch <=> Dextrin + Maltose (R02112, EC 3.2.1.133). Catalysed by cyclomaltodextrinase / maltogenic alpha-amylase / neopullulanase: QFX10_04415, QFX10_04460.
Maltodextrin <=> Maltose. Maltodextrin + H2O <=> Maltose (R11262, EC 3.2.1.133). Catalysed by cyclomaltodextrinase / maltogenic alpha-amylase / neopullulanase: QFX10_04415, QFX10_04460.
Fe-coproporphyrin III <=> Coproporphyrin III. Fe-coproporphyrin III + 2 H+ <=> Coproporphyrin III + Fe2+ (R11329, EC 4.99.1.9). Catalysed by protoporphyrin/coproporphyrin ferrochelatase: hemH.
AMP <=> ADP. ATP + AMP <=> 2 ADP (R00127, EC 2.7.4.3). Catalysed by adenylate kinase: QFX10_01775.
IMP <=> 1-(5'-Phosphoribosyl)-5-formamido-4-imidazolecarboxamide. IMP + H2O <=> 1-(5'-Phosphoribosyl)-5-formamido-4-imidazolecarboxamide (R01127, EC 3.5.4.10). Catalysed by phosphoribosylaminoimidazolecarboxamide formyltransferase / IMP cyclohydrolase: purH (QFX10_07710).
IMP <=> Xanthosine 5'-phosphate. IMP + NAD+ + H2O <=> Xanthosine 5'-phosphate + NADH + H+ (R01130, EC 1.1.1.205). Catalysed by IMP dehydrogenase: guaB (QFX10_05870).
Xanthosine 5'-phosphate <=> Xanthine. Xanthosine 5'-phosphate + Diphosphate <=> Xanthine + 5-Phospho-alpha-D-ribose 1-diphosphate (R02142, EC 2.4.2.22, 2.4.2.8). Catalysed by hypoxanthine phosphoribosyltransferase: hpt (QFX10_05420); xanthine phosphoribosyltransferase: QFX10_06875.
L-Asparagine <=> L-Aspartate. ATP + L-Aspartate + Ammonia <=> AMP + Diphosphate + L-Asparagine (R00483, EC 6.3.1.1). Catalysed by aspartate--ammonia ligase: asnA (QFX10_07015).
L-Asparagine <=> L-Aspartate. L-Asparagine + H2O <=> L-Aspartate + Ammonia (R00485, EC 3.5.1.1). Catalysed by L-asparaginase: QFX10_07150.
L-Asparagine <=> L-Aspartate. ATP + L-Aspartate + L-Glutamine + H2O <=> AMP + Diphosphate + L-Asparagine + L-Glutamate (R00578, EC 6.3.5.4). Catalysed by asparagine synthase (glutamine-hydrolysing): asnB (QFX10_03615).
(S)-Lactate <=> Pyruvate. (S)-Lactate + NAD+ <=> Pyruvate + NADH + H+ (R00703, EC 1.1.1.27). Catalysed by L-lactate dehydrogenase: QFX10_00435, QFX10_05370.
Ethanol <=> Acetaldehyde. Ethanol + NAD+ <=> Acetaldehyde + NADH + H+ (R00754, EC 1.1.1.1). Catalysed by acetaldehyde dehydrogenase / alcohol dehydrogenase: adhE (QFX10_02430).
5-Phosphoribosylamine <=> 5-Phospho-alpha-D-ribose 1-diphosphate. 5-Phosphoribosylamine + Diphosphate + L-Glutamate <=> L-Glutamine + 5-Phospho-alpha-D-ribose 1-diphosphate + H2O (R01072, EC 2.4.2.14). Catalysed by amidophosphoribosyltransferase: purF (QFX10_07695).
L-Leucine <=> 4-Methyl-2-oxopentanoate. L-Leucine + 2-Oxoglutarate <=> 4-Methyl-2-oxopentanoate + L-Glutamate (R01090, EC 2.6.1.42). Catalysed by branched-chain amino acid aminotransferase: QFX10_03255.
alpha-D-Glucose <=> beta-D-Glucose (R01602, EC 5.1.3.3). Catalysed by aldose 1-epimerase: QFX10_05195.
beta-D-Glucose <=> beta-D-Glucose 6-phosphate. ATP + beta-D-Glucose <=> ADP + beta-D-Glucose 6-phosphate (R01600, EC 2.7.1.2). Catalysed by glucokinase: QFX10_09455.
Apo-[acyl-carrier protein] <=> Acyl-carrier protein. CoA + Apo-[acyl-carrier protein] <=> Adenosine 3',5'-bisphosphate + Acyl-carrier protein (R01625, EC 2.7.8.7). Catalysed by holo-[acyl-carrier protein] synthase: acpS (QFX10_06385).
alpha-D-Glucose <=> alpha-D-Glucose 6-phosphate. ATP + alpha-D-Glucose <=> ADP + alpha-D-Glucose 6-phosphate (R01786, EC 2.7.1.2). Catalysed by glucokinase: QFX10_09455.
N6-Acetyl-LL-2,6-diaminoheptanedioate <=> LL-2,6-Diaminoheptanedioate. N6-Acetyl-LL-2,6-diaminoheptanedioate + H2O <=> Acetate + LL-2,6-Diaminoheptanedioate (R02733, EC 3.5.1.47). Catalysed by N-acetyldiaminopimelate deacetylase: QFX10_08535.
(R,R)-Butane-2,3-diol <=> (R)-Acetoin. (R,R)-Butane-2,3-diol + NAD+ <=> (R)-Acetoin + NADH + H+ (R02946, EC 1.1.1.4). Catalysed by meso-butanediol dehydrogenase / (S,S)-butanediol dehydrogenase / diacetyl reductase: QFX10_03880.
(S,S)-Butane-2,3-diol <=> (S)-Acetoin. (S,S)-Butane-2,3-diol + NAD+ <=> (S)-Acetoin + NADH + H+ (R03707, EC 1.1.1.76). Catalysed by meso-butanediol dehydrogenase / (S,S)-butanediol dehydrogenase / diacetyl reductase: QFX10_03880.
5-Phosphoribosylamine <=> 5'-Phosphoribosylglycinamide. ATP + 5-Phosphoribosylamine + Glycine <=> ADP + Orthophosphate + 5'-Phosphoribosylglycinamide (R04144, EC 6.3.4.13). Catalysed by phosphoribosylamine---glycine ligase: purD (QFX10_07715).
5'-Phosphoribosylglycinamide <=> 5'-Phosphoribosyl-N-formylglycinamide. 10-Formyltetrahydrofolate + 5'-Phosphoribosylglycinamide <=> Tetrahydrofolate + 5'-Phosphoribosyl-N-formylglycinamide (R04325, EC 2.1.2.2). Catalysed by phosphoribosylglycinamide formyltransferase 1: purN (QFX10_07705).
5'-Phosphoribosyl-N-formylglycinamide <=> 2-(Formamido)-N1-(5'-phosphoribosyl)acetamidine. ATP + 5'-Phosphoribosyl-N-formylglycinamide + L-Glutamine + H2O <=> ADP + Orthophosphate + 2-(Formamido)-N1-(5'-phosphoribosyl)acetamidine + L-Glutamate (R04463, EC 6.3.5.3). Catalysed by phosphoribosylformylglycinamidine synthase subunit PurS: purS (QFX10_07680); phosphoribosylformylglycinamidine synthase subunit PurQ / glutaminase: purQ; phosphoribosylformylglycinamidine synthase subunit PurL: purL (QFX10_07690).
2-(Formamido)-N1-(5'-phosphoribosyl)acetamidine <=> Aminoimidazole ribotide. ATP + 2-(Formamido)-N1-(5'-phosphoribosyl)acetamidine <=> ADP + Orthophosphate + Aminoimidazole ribotide (R04208, EC 6.3.3.1). Catalysed by phosphoribosylformylglycinamidine cyclo-ligase: purM (QFX10_07700).
Aminoimidazole ribotide <=> 5-Carboxyamino-1-(5-phospho-D-ribosyl)imidazole. ATP + Aminoimidazole ribotide + HCO3- <=> ADP + Orthophosphate + 5-Carboxyamino-1-(5-phospho-D-ribosyl)imidazole (R07404, EC 6.3.4.18). Catalysed by 5-(carboxyamino)imidazole ribonucleotide synthase: QFX10_06885, purK (QFX10_07645).
5-Carboxyamino-1-(5-phospho-D-ribosyl)imidazole <=> 1-(5-Phospho-D-ribosyl)-5-amino-4-imidazolecarboxylate (R07405, EC 5.4.99.18). Catalysed by 5-(carboxyamino)imidazole ribonucleotide mutase: purE (QFX10_07640).
1-(5-Phospho-D-ribosyl)-5-amino-4-imidazolecarboxylate <=> 1-(5'-Phosphoribosyl)-5-amino-4-(N-succinocarboxamide)-imidazole. ATP + 1-(5-Phospho-D-ribosyl)-5-amino-4-imidazolecarboxylate + L-Aspartate <=> ADP + Orthophosphate + 1-(5'-Phosphoribosyl)-5-amino-4-(N-succinocarboxamide)-imidazole (R04591, EC 6.3.2.6). Catalysed by phosphoribosylaminoimidazole-succinocarboxamide synthase: QFX10_07675.
1-(5'-Phosphoribosyl)-5-amino-4-(N-succinocarboxamide)-imidazole <=> 1-(5'-Phosphoribosyl)-5-amino-4-imidazolecarboxamide. 1-(5'-Phosphoribosyl)-5-amino-4-(N-succinocarboxamide)-imidazole <=> Fumarate + 1-(5'-Phosphoribosyl)-5-amino-4-imidazolecarboxamide (R04559, EC 4.3.2.2). Catalysed by adenylosuccinate lyase: purB (QFX10_07650).
1-(5'-Phosphoribosyl)-5-amino-4-imidazolecarboxamide <=> 1-(5'-Phosphoribosyl)-5-formamido-4-imidazolecarboxamide. 10-Formyltetrahydrofolate + 1-(5'-Phosphoribosyl)-5-amino-4-imidazolecarboxamide <=> Tetrahydrofolate + 1-(5'-Phosphoribosyl)-5-formamido-4-imidazolecarboxamide (R04560, EC 2.1.2.3). Catalysed by phosphoribosylaminoimidazolecarboxamide formyltransferase / IMP cyclohydrolase: purH.
N6-Acetyl-LL-2,6-diaminoheptanedioate <=> N-Acetyl-L-2-amino-6-oxopimelate. N6-Acetyl-LL-2,6-diaminoheptanedioate + 2-Oxoglutarate <=> N-Acetyl-L-2-amino-6-oxopimelate + L-Glutamate (R04467, EC 2.6.1.-). Catalysed by aminotransferase: QFX10_08800.
meso-2,3-Butanediol <=> (R)-Acetoin. meso-2,3-Butanediol + NAD+ <=> (R)-Acetoin + NADH + H+ (R10505, EC 1.1.1.-). Catalysed by meso-butanediol dehydrogenase / (S,S)-butanediol dehydrogenase / diacetyl reductase: QFX10_03880.
Links Sinigrin and Sinigrin-6-phosphate. Sinigrin + Protein N(pi)-phospho-L-histidine <=> Sinigrin-6-phosphate + Protein histidine (R13791, EC 2.7.1.-). Catalysed by beta-glucoside PTS system EIICBA component: QFX10_02470, QFX10_03750.
UDP-glucose <=> D-Glucose 1-phosphate. UTP + D-Glucose 1-phosphate <=> Diphosphate + UDP-glucose (R00289, EC 2.7.7.9). Catalysed by UTP--glucose-1-phosphate uridylyltransferase: galU (QFX10_01260).
D-Fructose <=> D-Fructose 6-phosphate. ATP + D-Fructose <=> ADP + D-Fructose 6-phosphate (R00760, EC 2.7.1.4). Catalysed by fructokinase: QFX10_02930.
Sucrose <=> D-Fructose. Sucrose + H2O <=> D-Fructose + D-Glucose (R00801, EC 3.2.1.20, 3.2.1.26). Catalysed by alpha-glucosidase: QFX10_04410; beta-fructofuranosidase: QFX10_04395, QFX10_06170.
Enzyme N6-(dihydrolipoyl)lysine + NAD+ <=> Enzyme N6-(lipoyl)lysine + NADH + H+ (R07618, EC 1.8.1.4). Catalysed by dihydrolipoyl dehydrogenase: lpdA.
Sinigrin-6-phosphate + H2O <=> Allyl isothiocyanate + Sulfate + D-Glucose 6-phosphate (R13792, EC 3.2.1.86). Catalysed by 6-phospho-beta-glucosidase: QFX10_03755, QFX10_03805, QFX10_04885.

[Other genes on the map]
plsX (QFX10_09290): phosphate acyltransferase PlsX [K03621; EC 2.3.1.274]

[Modules complete in this genome]
Cysteine biosynthesis, serine => cysteine (M00021)
C10-C20 isoprenoid biosynthesis, bacteria (M00364)
Threonine biosynthesis, aspartate => homoserine => threonine (M00018)
